Achromobacter xylosoxidans GCA_001275875.1 (cristalzucsd/Achromobacter_xylosoxidans): Murein Biosynthesis
Organism: Achromobacter xylosoxidans
14 reactions and 12 genes.
The model file names no subsystems; reactions are grouped by the subsystem or pathway that their identifiers have in BiGG, VMH, KEGG or MetaCyc, so a group may be only a fragment of its pathway.

- 2 Undecaprenyl-diphospho-N-acetylmuramoyl-(N-acetylglucosamine)-L-ala-D-glu-meso-2,6-diaminopimeloyl-D-ala-D-ala [cytoplasm] => 2 H+ [cytoplasm] + Two linked disacharide pentapeptide murein units (uncrosslinked, middle of chain) [periplasm] + 2 Undecaprenyl diphosphate [cytoplasm]. Murein polymerizing transglycosylase, encoded by (G_KOQ44626__46__1 [KOQ44626.1] and G_KOQ43542__46__1 [KOQ43542.1]) or (G_KOQ36954__46__1 [KOQ36954.1] and G_KOQ44626__46__1 [KOQ44626.1]) or (G_KOQ40401__46__1 [KOQ40401.1] and G_KOQ44626__46__1 [KOQ44626.1]) or (G_KOQ46047__46__1 [KOQ46047.1] and G_KOQ44626__46__1 [KOQ44626.1]).
- Two linked disacharide pentapeptide murein units (uncrosslinked, middle of chain) [periplasm] + Undecaprenyl-diphospho-N-acetylmuramoyl-(N-acetylglucosamine)-L-ala-D-glu-meso-2,6-diaminopimeloyl-D-ala-D-ala [cytoplasm] => H+ [cytoplasm] + Undecaprenyl diphosphate [cytoplasm] + Three linked disacharide pentapeptide murein units (uncrosslinked, middle of chain) [periplasm]. Murein polymerizing transglycosylase 2 (three linked units), encoded by (G_KOQ44626__46__1 [KOQ44626.1] and G_KOQ43542__46__1 [KOQ43542.1]) or (G_KOQ36954__46__1 [KOQ36954.1] and G_KOQ44626__46__1 [KOQ44626.1]) or (G_KOQ40401__46__1 [KOQ40401.1] and G_KOQ44626__46__1 [KOQ44626.1]) or (G_KOQ46047__46__1 [KOQ46047.1] and G_KOQ44626__46__1 [KOQ44626.1]).
- Three linked disacharide pentapeptide murein units (uncrosslinked, middle of chain) => Three disacharide linked murein units (pentapeptide crosslinked tetrapeptide (A2pm->D-ala) tetrapeptide corsslinked tetrapeptide (A2pm->D-ala)) (middle of chain) + 2 D-Alanine in the periplasm. Murein crosslinking transpeptidase 1A:(A2pm->D-ala) (periplasm), encoded by (G_KOQ46233__46__1 [KOQ46233.1] and G_KOQ44622__46__1 [KOQ44622.1] and G_KOQ36954__46__1 [KOQ36954.1]) or (G_KOQ46233__46__1 [KOQ46233.1] and G_KOQ44622__46__1 [KOQ44622.1] and G_KOQ46047__46__1 [KOQ46047.1]).
- H2O + Three disacharide linked murein units (pentapeptide crosslinked tetrapeptide (A2pm->D-ala) tetrapeptide corsslinked tetrapeptide (A2pm->D-ala)) (middle of chain) => D-Alanine + Three disacharide linked murein units (tetrapeptide crosslinked tetrapeptide (A2pm->D-ala) & tetrapeptide corsslinked tetrapeptide (A2pm->D-ala)) (middle of chain) in the periplasm. Murein D,D-carboxypeptidase (murein5px4px4p) (periplasm) (EC 3.4.16.4), encoded by G_KOQ44756__46__1 [KOQ44756.1] or G_KOQ37445__46__1 [KOQ37445.1] or G_KOQ37445__46__1 [KOQ37445.1] or G_KOQ46233__46__1 [KOQ46233.1] or G_KOQ47148__46__1 [KOQ47148.1].
- Two linked disacharide pentapeptide murein units (uncrosslinked, middle of chain) + H2O => Two linked disacharide pentapeptide and tetrapeptide murein units (uncrosslinked, middle of chain) + D-Alanine in the periplasm. Murein D,D-carboxypeptidase (murein5p5p) (periplasm) (EC 3.4.16.4), encoded by G_KOQ44756__46__1 [KOQ44756.1] or G_KOQ37445__46__1 [KOQ37445.1] or G_KOQ37445__46__1 [KOQ37445.1] or G_KOQ46233__46__1 [KOQ46233.1] or G_KOQ47148__46__1 [KOQ47148.1].
- H2O + Two linked disacharide pentapeptide and tetrapeptide murein units (uncrosslinked, middle of chain) => Two linked disacharide tetrapeptide murein units (uncrosslinked, middle of chain) + D-Alanine in the periplasm. Murein D,D-carboxypeptidase (murein5p4p) (periplasm) (EC 3.4.16.4), encoded by G_KOQ44756__46__1 [KOQ44756.1] or G_KOQ37445__46__1 [KOQ37445.1] or G_KOQ37445__46__1 [KOQ37445.1] or G_KOQ46233__46__1 [KOQ46233.1] or G_KOQ47148__46__1 [KOQ47148.1].
- H2O + Two linked disacharide tetrapeptide murein units (uncrosslinked, middle of chain) => D-Alanine + Two linked disacharide tetrapeptide and tripeptide murein units (uncrosslinked, middle of chain) in the periplasm. Murein L,D-carboxypeptidase (murein4p4p) (periplasm) (EC 3.4.17.13), encoded by G_KOQ34399__46__1 [KOQ34399.1] or G_KOQ37326__46__1 [KOQ37326.1].
- H2O + Two linked disacharide tetrapeptide and tripeptide murein units (uncrosslinked, middle of chain) => Two linked disacharide tripeptide murein units (uncrosslinked, middle of chain) + D-Alanine in the periplasm. Murein L,D-carboxypeptidase (murein4p3p) (periplasm) (EC 3.4.17.13), encoded by G_KOQ34399__46__1 [KOQ34399.1] or G_KOQ37326__46__1 [KOQ37326.1].
- Two linked disacharide pentapeptide murein units (uncrosslinked, middle of chain) + H2O => D-Alanyl-D-alanine + Two linked disacharide pentapeptide and tripeptide murein units (uncrosslinked, middle of chain) in the periplasm. Murein L,D-carboxypeptidase (murein5p5p) (periplasm) (EC 3.4.17.13), encoded by G_KOQ34399__46__1 [KOQ34399.1] or G_KOQ37326__46__1 [KOQ37326.1].
- H2O + Two linked disacharide pentapeptide and tripeptide murein units (uncrosslinked, middle of chain) => D-Alanine + Two linked disacharide tetrapeptide and tripeptide murein units (uncrosslinked, middle of chain) in the periplasm. Murein D,D-carboxypeptidase (murein5p3p) (periplasm) (EC 3.4.16.4), encoded by G_KOQ44756__46__1 [KOQ44756.1] or G_KOQ37445__46__1 [KOQ37445.1] or G_KOQ37445__46__1 [KOQ37445.1] or G_KOQ46233__46__1 [KOQ46233.1] or G_KOQ47148__46__1 [KOQ47148.1].
- Two linked disacharide pentapeptide murein units (uncrosslinked, middle of chain) => Two disacharide linked murein units, pentapeptide crosslinked tetrapeptide (A2pm->D-ala) (middle of chain) + D-Alanine in the periplasm. Murein crosslinking transpeptidase 1A:(A2pm->D-ala) (periplasm), encoded by (G_KOQ46233__46__1 [KOQ46233.1] and G_KOQ44622__46__1 [KOQ44622.1] and G_KOQ36954__46__1 [KOQ36954.1]) or (G_KOQ46233__46__1 [KOQ46233.1] and G_KOQ44622__46__1 [KOQ44622.1] and G_KOQ46047__46__1 [KOQ46047.1]).
- H2O + Two disacharide linked murein units, pentapeptide crosslinked tetrapeptide (A2pm->D-ala) (middle of chain) => Two disacharide linked murein units, tetrapeptide corsslinked tetrapeptide (A2pm->D-ala) (middle of chain) + D-Alanine in the periplasm. Murein D,D-carboxypeptidase (murein5px4p) (periplasm) (EC 3.4.16.4), encoded by G_KOQ44756__46__1 [KOQ44756.1] or G_KOQ47148__46__1 [KOQ47148.1] or G_KOQ37445__46__1 [KOQ37445.1] or G_KOQ44756__46__1 [KOQ44756.1] or G_KOQ47148__46__1 [KOQ47148.1] or G_KOQ44756__46__1 [KOQ44756.1] or G_KOQ47148__46__1 [KOQ47148.1].
- H2O + Two disacharide linked murein units, pentapeptide crosslinked tetrapeptide (A2pm->D-ala) (middle of chain) => Two disacharide linked murein units, tripeptide crosslinked tetrapeptide (A2pm->D-ala) (middle of chain) + D-Alanyl-D-alanine in the periplasm. Murein L,D-carboxypeptidase (murein5px4p) (periplasm) (EC 3.4.17.13), encoded by G_KOQ34399__46__1 [KOQ34399.1] or G_KOQ37326__46__1 [KOQ37326.1].
- H2O + Two disacharide linked murein units, pentapeptide corsslinked tripeptide (A2pm->A2pm) (middle of chain) => D-Alanyl-D-alanine + Two disacharide linked murein units, tripeptide crosslinked tripeptide (A2pm->A2pm) (middle of chain) in the periplasm. Murein L,D-carboxypeptidase (murein5px3p) (periplasm) (EC 3.4.17.13), encoded by G_KOQ34399__46__1 [KOQ34399.1] or G_KOQ37326__46__1 [KOQ37326.1].

Genes: G_KOQ44756__46__1, G_KOQ47148__46__1, G_KOQ37445__46__1, G_KOQ44626__46__1, G_KOQ43542__46__1, G_KOQ36954__46__1, G_KOQ40401__46__1, G_KOQ46047__46__1, G_KOQ46233__46__1, G_KOQ34399__46__1, G_KOQ37326__46__1, G_KOQ44622__46__1